AGORA2 Bacillus cereus G9842: Plant polysaccharide degradation
Organism: Bacillus cereus G9842
4 reactions and 1 gene.

1. Beta-2-1 fructan degradation, extracellular, EC 3.2.1.65
   2 H2O + Kestose (2 fru, 1 glc inulin-type fructo-oligosaccharide) -> 2 D-Fructose + D-glucose  (extracellular space)

2. Beta-2-1 fructan degradation, extracellular, EC 3.2.1.65
   4 H2O + Kestopentaose (4 fru, 1 glc inulin-type fructo-oligosaccharide) -> 4 D-Fructose + D-glucose  (extracellular space)

3. Beta-2-1 fructan degradation, extracellular, EC 3.2.1.65
   3 H2O + Kestotetraose (3 fru, 1 glc inulin-type fructo-oligosaccharide) -> 3 D-Fructose + D-glucose  (extracellular space)

4. sucrose hydrolyzing enzyme, EC 3.2.1.26
   H2O + Sucrose -> D-Fructose + D-glucose  (cytosol)
   Genes: 6666666.58845.peg.4044